Cardiolipin Biosynthesis CL(i-16:0/a-17:0/19:0/i-24:0) (PW375009)

Organism: Homo sapiens
Category: Metabolic

Summary
Cardiolipin (CL) is an important component of the inner mitochondrial membrane where it constitutes about 20% of the total lipid composition. It is essential for the optimal function of numerous enzymes that are involved in mitochondrial energy metabolism (Wikipedia). Cardiolipin biosynthesis occurs mainly in the mitochondria, but there also exists an alternative synthesis route for CDP-diacylglycerol that takes place in the endoplasmic reticulum. This second route may supplement this pathway. All membrane-localized enzymes are coloured dark green in the image. First, dihydroxyacetone phosphate (or glycerone phosphate) from glycolysis is used by the cytosolic enzyme glycerol-3-phosphate dehydrogenase [NAD(+)] to synthesize sn-glycerol 3-phosphate. Second, the mitochondrial outer membrane enzyme glycerol-3-phosphate acyltransferase esterifies an acyl-group to the sn-1 position of sn-glycerol 3-phosphate to form 1-acyl-sn-glycerol 3-phosphate (lysophosphatidic acid or LPA). Third, the enzyme 1-acyl-sn-glycerol-3-phosphate acyltransferase converts LPA into phosphatidic acid (PA or 1,2-diacyl-sn-glycerol 3-phosphate) by esterifying an acyl-group to the sn-2 position of the glycerol backbone. PA is then transferred to the inner mitochondrial membrane to continue cardiolipin synthesis. Fourth, magnesium-dependent phosphatidate cytidylyltransferase catalyzes the conversion of PA into CDP-diacylglycerol. Fifth, CDP-diacylglycerol--glycerol-3-phosphate 3-phosphatidyltransferase synthesizes phosphatidylglycerophosphate (PGP). Sixth, phosphatidylglycerophosphatase and protein-tyrosine phosphatase dephosphorylates PGP to form phosphatidylglycerol (PG). Last, cardiolipin synthase catalyzes the synthesis of cardiolipin by transferring a phosphatidyl group from a second CDP-diacylglycerol to PG. It requires a divalent metal cation cofactor.

Reactions among these elements
1. Dihydroxyacetone phosphate + NADH => Glycerol 3-phosphate + NAD; catalyst: Glycerol-3-phosphate dehydrogenase [NAD(+)], cytoplasmic (GPD1)

Proteins
Glycerol-3-phosphate dehydrogenase [NAD(+)], cytoplasmic (GPD1, P21695); 1-Acyl-sn-glycerol-3-phosphate acyltransferase epsilon (AGPAT5, Q9NUQ2); Phosphatidate cytidylyltransferase 2 (CDS2, O95674); CDP-diacylglycerol--glycerol-3-phosphate 3-phosphatidyltransferase, mitochondrial (PGS1, Q32NB8); Phosphatidylglycerophosphatase and protein-tyrosine phosphatase 1 (PTPMT1, Q8WUK0); Cardiolipin synthase (CRLS1, Q9UJA2); Glycerol-3-phosphate acyltransferase

Genes in the diagram
GPAM

Metabolites
Anteisoheptadecanoyl-CoA; CDP-DG(i-16:0/a-17:0); Coenzyme A; Cytidine monophosphate; Cytidine triphosphate; Dihydroxyacetone phosphate; Glycerol 3-phosphate; Hydrogen Ion; Isohexadecanoyl-CoA; NAD; NADH; PG(16:0/16:0); Phosphate; Pyrophosphate; Water

References
PMID 16678169, PMID 21173190, PMID 22409430, PMID 16460752